One subsystem of 1882754.0 (lanl/friendlyNets), a genome-scale metabolic model of Clostridium sp. DSM 4029: 4 reactions and 5 genes.
The model file names no subsystems; reactions are grouped by the subsystem or pathway that their identifiers have in BiGG, VMH, KEGG or MetaCyc, so a group may be only a fragment of its pathway.

reaction | equation | compartment | EC | gene rule | PMID
ATP:5-dehydro-2-deoxy-D-gluconate 6-phosphotransferase | 5-Dehydro-2-deoxy-D-gluconate + ATP → DKHP + ADP + H+ | cytosol | 2.7.1.92 | WP_268059495.1 | -
2-Deoxy-5-keto-D-gluconic acid 6-phosphate Dihydroxyacetone phosphate-lyase | DKHP ⇌ 3-Oxopropanoate + Glycerone-phosphate | cytosol | 4.1.2.29 | WP_268059494.1 | -
5-Deoxy-glucuranate isomerase | 5-Deoxy glucuronic acid ⇌ DKH | cytosol | 5.3.1.- | WP_268059496.1 | -
2,4,6/3,5-Pentahydroxycyclohexanone hydro-lyase | 2-Inosose → DKDI + H2O | cytosol | 4.2.1.44 | WP_268059499.1 or WP_268061029.1 | -

Subsystem: Inositol phosphate metabolism